Cardiolipin Biosynthesis CL(a-13:0/18:2(9Z,11Z)/i-16:0/i-17:0) (SMP0043512, PW044416)

Organism: Homo sapiens
Category: Disease

Description:
Cardiolipin (CL) is an important component of the inner mitochondrial membrane where it constitutes about 20% of the total lipid composition. It is essential for the optimal function of numerous enzymes that are involved in mitochondrial energy metabolism. (Wikipedia) Cardiolipin biosynthesis occurs mainly in the mitochondria, but there also exists an alternative synthesis route for CDP-diacylglycerol that takes place in the endoplasmic reticulum. This second route may supplement this pathway. All membrane-localized enzymes are coloured dark green in the image. First, dihydroxyacetone phosphate (or glycerone phosphate) from glycolysis is used by the cytosolic enzyme glycerol-3-phosphate dehydrogenase [NAD(+)] to synthesize sn-glycerol 3-phosphate. Second, the mitochondrial outer membrane enzyme glycerol-3-phosphate acyltransferase esterifies an acyl-group to the sn-1 position of sn-glycerol 3-phosphate to form 1-acyl-sn-glycerol 3-phosphate (lysophosphatidic acid or LPA). Third, the enzyme 1-acyl-sn-glycerol-3-phosphate acyltransferase converts LPA into phosphatidic acid (PA or 1,2-diacyl-sn-glycerol 3-phosphate) by esterifying an acyl-group to the sn-2 position of the glycerol backbone. PA is then transferred to the inner mitochondrial membrane to continue cardiolipin synthesis. Fourth, magnesium-dependent phosphatidate cytidylyltransferase catalyzes the conversion of PA into CDP-diacylglycerol. Fifth, CDP-diacylglycerol--glycerol-3-phosphate 3-phosphatidyltransferase synthesizes phosphatidylglycerophosphate (PGP). Sixth, phosphatidylglycerophosphatase and protein-tyrosine phosphatase dephosphorylates PGP to form phosphatidylglycerol (PG). Last, cardiolipin synthase catalyzes the synthesis of cardiolipin by transferring a phosphatidyl group from a second CDP-diacylglycerol to PG. It requires a divalent metal cation cofactor. Newly synthesized cardiolipins undergo remodeling, a process carried out by the enzyme tafazzin. A mutated tafazzin gene disrupts this post-synthetic remodeling and causes Barth syndrome (BTHS), an X-linked human disease (PMID: 16973164). BTHS patients seem to lack acyl specificity and consequently, many potential cardiolipin species can exist (PMID: 16226238).

Proteins:
Phosphatidate cytidylyltransferase 2 (CDS2, O95674); Cardiolipin synthase (CRLS1, Q9UJA2); CDP-diacylglycerol--glycerol-3-phosphate 3-phosphatidyltransferase, mitochondrial (PGS1, Q32NB8); Glycerol-3-phosphate acyltransferase 1, mitochondrial (GPAM, Q9HCL2); Glycerol-3-phosphate dehydrogenase [NAD(+)], cytoplasmic (GPD1, P21695); Phosphatidylglycerophosphatase and protein-tyrosine phosphatase 1 (PTPMT1, Q8WUK0); 1-acyl-sn-glycerol-3-phosphate acyltransferase epsilon (AGPAT5, Q9NUQ2)

Metabolites:
(9Z,11Z)-Octadecadienoyl-CoA; Anteisotridecanoyl-CoA; CDP-DG(a-13:0/18:2(9Z,11Z)); CDP-DG(i-16:0/i-17:0); CL(a-13:0/18:2(9Z,11Z)/i-16:0/i-17:0); Coenzyme A; Cytidine monophosphate; Cytidine triphosphate; Dihydroxyacetone phosphate; Glycerol 3-phosphate; Hydrogen Ion; LPA(a-13:0/0:0); NAD; NADH; PA(a-13:0/18:2(9Z,11Z)); PG(a-13:0/18:2(9Z,11Z)); PGP(a-13:0/18:2(9Z,11Z)); Phosphate; Pyrophosphate; Water

Steps:
1. NADH + Dihydroxyacetone phosphate + Hydrogen Ion => NAD + Glycerol 3-phosphate; catalysed by Glycerol-3-phosphate dehydrogenase [NAD(+)], cytoplasmic (GPD1)
2. Anteisotridecanoyl-CoA + Glycerol 3-phosphate => Coenzyme A + LPA(a-13:0/0:0); catalysed by Glycerol-3-phosphate acyltransferase 1, mitochondrial (GPAM)
3. LPA(a-13:0/0:0) + (9Z,11Z)-Octadecadienoyl-CoA => Coenzyme A + PA(a-13:0/18:2(9Z,11Z)); catalysed by 1-acyl-sn-glycerol-3-phosphate acyltransferase epsilon (AGPAT5)
4. Cytidine triphosphate + PA(a-13:0/18:2(9Z,11Z)) => CDP-DG(a-13:0/18:2(9Z,11Z)) + Pyrophosphate; catalysed by Phosphatidate cytidylyltransferase 2 (CDS2); EC 2.7.7.41
5. CDP-DG(a-13:0/18:2(9Z,11Z)) + Glycerol 3-phosphate => Cytidine monophosphate + PGP(a-13:0/18:2(9Z,11Z)); catalysed by CDP-diacylglycerol--glycerol-3-phosphate 3-phosphatidyltransferase, mitochondrial (PGS1); EC 2.7.8.5
6. Water + PGP(a-13:0/18:2(9Z,11Z)) => PG(a-13:0/18:2(9Z,11Z)) + Phosphate; catalysed by Phosphatidylglycerophosphatase and protein-tyrosine phosphatase 1 (PTPMT1)
7. PG(a-13:0/18:2(9Z,11Z)) + CDP-DG(i-16:0/i-17:0) => CL(a-13:0/18:2(9Z,11Z)/i-16:0/i-17:0) + Cytidine monophosphate; catalysed by Cardiolipin synthase (CRLS1)

Linked pathways:
Glycolysis via Dihydroxyacetone phosphate

References:
PMID 16678169, PMID 21173190, PMID 22409430, PMID 18238778, PMID 16460752, PMID 24549054, PMID 7772607, PMID 14702039, PMID 17974005